A KEGG organism pathway
Organism: Tundrisphaera macrotermitis (Prokaryotes > Bacteria > Planctomycetota > Tundrisphaera)
Derived from the reference map by orthology, which does not show that the pathway is active here.
Only part of this genome's gene assignments is listed here.

[Reactions]
- Sulfate => Adenylyl sulfate. ATP + Sulfate <=> Diphosphate + Adenylyl sulfate (R00529, EC 2.7.7.4). Catalysed by sulfate adenylyltransferase subunit 2: cysD (TA3x_000281).

The pathway described above: Sulfur cycle - Tundrisphaera macrotermitis
KEGG pathway tud01320
Class: Pathway map
